One subsystem of PlantCoreMetabolism v1.3.0 (Toepfer-Lab/cobramod), a genome-scale metabolic model of an organism or community that the file does not name: 4 reactions.

reaction | equation | compartment | EC | gene rule | PMID
2.7.7.13-RXN:Mannose-1-phosphate guanylyltransferase | H+ + MANNOSE-1P + 0.65 GTP + 0.35 aGTP => GDP-MANNOSE + 0.65 PPi + 0.35 aPPI | cytoplasm | 2.7.7.13 | - | -
PGLUCISOM-RXN:Glucose-6-phosphate isomerase | GLC-6-P <=> FRUCTOSE-6P | cytoplasm | 5.3.1.9 | - | -
MANNPISOM-RXN:Mannose-6-phosphate isomerase | FRUCTOSE-6P <=> MANNOSE-6P | cytoplasm | 5.3.1.8 | - | -
PGLUCISOM-RXN:Glucose-6-phosphate isomerase | GLC-6-P <=> FRUCTOSE-6P | plastid | 5.3.1.9 | - | -

Subsystem: GDP-mannosebiosynthesisI